Organism: Haemophilus parainfluenzae
Category: Metabolite Pathway / Metabolic
Propagated by homology from SMP0653513

Description:
The metabolism of 1-Acyl-sn-glycero-3-phosphoethanolamine compounds represents a tightly coordinated sequence of biosynthetic and degradative processes that connect lipid metabolism with central carbon pathways such as glycolysis. The pathway typically begins with the formation of glycerol 3-phosphate, generated through the NADPH-dependent reduction of dihydroxyacetone phosphate (DHAP) by glycerol-3-phosphate dehydrogenase, linking the lipid pathway to glycolytic intermediates. This glycerol 3-phosphate then serves as a foundational scaffold for phospholipid biosynthesis. In the first acylation step, glycerol-3-phosphate acyltransferase transfers an acyl group from a corresponding acyl-CoA (such as lauroyl-, myristoyl-, or palmitoyl-CoA) to the sn-1 position, producing a lysophosphatidic acid (LysoPA) species. A second acyl chain, typically unsaturated, is added at the sn-2 position by 1-acylglycerol-3-phosphate O-acyltransferase, forming a fully acylated phosphatidic acid (PA). This PA is then activated by CDP-diglyceride synthetase using cytidine triphosphate (CTP) to yield CDP-diacylglycerol (CDP-DG), a key intermediate in the biosynthesis of phospholipids. Through the action of phosphatidylserine synthase, L-serine is incorporated to form phosphatidylserine (PS), which is subsequently decarboxylated by phosphatidylserine decarboxylase to produce phosphatidylethanolamine (PE). This PE can then undergo N-acylation of its ethanolamine headgroup, catalyzed by phospholipase A1, which transfers an additional acyl group (often saturated) from an acyl-CoA to form 1-Acyl-sn-glycero-3-phosphoethanolamine (N-acyl-PE). At this point, the N-acyl-PE molecule may function as a membrane-associated signaling or structural lipid. However, it can also be routed back into central metabolism. Glycerophosphoryl diester phosphodiesterase hydrolyzes the compound to yield 1-acyl-sn-glycerol 3-phosphate, ethanolamine, and a proton. The liberated ethanolamine is further catabolized by ethanolamine ammonia-lyase, which converts it into acetaldehyde and ammonia. Acetaldehyde is then oxidized by acetaldehyde dehydrogenase in the presence of NAD⁺ and Coenzyme A to form acetyl-CoA, a core metabolic intermediate that feeds directly into the TCA cycle or glycolysis via the acetyl-CoA.

Pathway: 2-Acyl-sn-glycero-3-phosphoethanolamine (N-C12:0) metabolism (SMP0685606)